AGORA2 Streptococcus mutans ST6: Tyrosine metabolism
Organism: Streptococcus mutans ST6
5 reactions and 13 genes.

reaction | equation | compartment | EC | gene rule | PMID
3, 4-Dihydroxyphenylethyleneglycol:NAD+ Oxidoreductase | 3,4-Dihydroxymandelaldehyde + H+ + NADH <=> 3,4-Dihydroxyphenylethyleneglycol + NAD+ | cytosol | 1.1.1.1 | SMU85_RS04640 or SMU85_RS06535 | -
prephenate dehydrogenase | NAD+ + Prephenate => 3-(4-hydroxyphenyl)pyruvate + CO2 + NADH | cytosol | 1.3.1.12 | 857117.3.1332_15.peg | -
Tyrosine Transaminase | 2-Oxoglutarate + L-tyrosine <=> 3-(4-hydroxyphenyl)pyruvate + L-glutamate | cytosol | 2.6.1.1, 2.6.1.5, 2.6.1.57, 2.6.1.9 | 857117.3.1144_18.peg or 857117.3.1574_21.peg or 857117.3.1689_20.peg or 857117.3.355_21.peg or 857117.3.573_21.peg or 857117.3.873_21.peg | -
PrephenateNADP+ oxidoreductase(decarboxylating) | NADP+ + Prephenate => 3-(4-hydroxyphenyl)pyruvate + CO2 + NADPH | cytosol | 1.3.1.13 | SMU85_RS02820 or WP_002298384.1 | -
ATP:[protein]-L-tyrosine O-phosphotransferase (receptor-type) | ATP + H+ + Protein tyrosine <=> Protein Tyrosine Phosphate + ADP | cytosol | - | WP_002297563.1 or WP_002298399.1 | -

Genes: SMU85_RS04640, SMU85_RS06535, 857117.3.1332_15.peg, SMU85_RS02820, WP_002298384.1, WP_002297563.1, WP_002298399.1, 857117.3.1144_18.peg, 857117.3.1574_21.peg, 857117.3.1689_20.peg, 857117.3.355_21.peg, 857117.3.573_21.peg, 857117.3.873_21.peg